One subsystem of AGORA2 Staphylococcus aureus M1034, a genome-scale metabolic model of Staphylococcus aureus M1034, version 2.01: 4 reactions and 3 genes.

1. 5-aminosalicylic acid acetylation
   5-Aminosalicylic Acid (Mesalamine) [extracellular space] + Acetyl-CoA [cytosol] => N-Acetyl-5-Aminosalicylic Acid [extracellular space] + CoA [cytosol]
   Genes: 1169259.3.318_49.peg

2. Glycerone Phosphate Phosphohydrolase (Fostamatinib)
   O2 [extracellular space] + R788 (Fostamatinib) [extracellular space] => CO2 [extracellular space] + H+ [cytosol] + phosphate [cytosol] + R406 [extracellular space]
   Genes: 1169259.3.390.peg

3. Cytidine Deaminase (Gemcitabine)
   Gemcitabine + H2O + H+ => 2,2-Difluorodeoxyuridine + Ammonium  (cytosol)
   Genes: 1169259.3.1437.peg

4. 5-aminosalicylic acid acetylation
   Acetyl-CoA [cytosol] + Isoniazid [extracellular space] <=> N-Acetylisoniazid [extracellular space] + CoA [cytosol]
   Genes: 1169259.3.318_49.peg

Subsystem: Drug metabolism